Tyrosine metabolism - Bacillus velezensis NAU-B3
KEGG pathway bamb00350
Organism: Bacillus velezensis NAU-B3 (Prokaryotes > Bacteria > Bacilli > Bacillus)
Genes are placed on KEGG's reference pathway by orthology. The organism may not use every step.
Class: Metabolism > Amino acid metabolism

Reactions:
- L-Tyrosine <=> 3-(4-Hydroxyphenyl)pyruvate. L-Tyrosine + 2-Oxoglutarate <=> 3-(4-Hydroxyphenyl)pyruvate + L-Glutamate (R00734, EC 2.6.1.1, 2.6.1.9). Catalysed by aspartate aminotransferase: aatA (BAPNAU_0599), aspB (BAPNAU_1535); histidinol-phosphate aminotransferase: hisC (BAPNAU_1509); aspartate aminotransferase: yhdR (BAPNAU_2822).
- 4-Hydroxyphenylacetate => 3,4-Dihydroxyphenylacetate. 4-Hydroxyphenylacetate + Oxygen + NADH + H+ <=> 3,4-Dihydroxyphenylacetate + NAD+ + H2O (R02698, EC 1.14.14.9). Catalysed by 4-hydroxyphenylacetate 3-monooxygenase: yoaI (BAPNAU_0209).
- Succinate semialdehyde => Succinate. Succinate semialdehyde + NAD+ + H2O <=> Succinate + NADH + H+ (R00713, EC 1.2.1.16). Catalysed by succinate-semialdehyde dehydrogenase / glutarate-semialdehyde dehydrogenase: gabD (BAPNAU_0357).
- Succinate semialdehyde => Succinate. Succinate semialdehyde + NADP+ + H2O <=> Succinate + NADPH + H+ (R00714, EC 1.2.1.16, 1.2.1.79). Catalysed by succinate-semialdehyde dehydrogenase / glutarate-semialdehyde dehydrogenase: gabD.
- 3-Hydroxyphenylacetate => 3,4-Dihydroxyphenylacetate. 3-Hydroxyphenylacetate + Oxygen + NADH + H+ <=> 3,4-Dihydroxyphenylacetate + NAD+ + H2O (R03299, EC 1.14.14.9). Catalysed by 4-hydroxyphenylacetate 3-monooxygenase: yoaI.
- 3,4-Dihydroxyphenylethyleneglycol <=> 3,4-Dihydroxymandelaldehyde. 3,4-Dihydroxyphenylethyleneglycol + NAD+ <=> 3,4-Dihydroxymandelaldehyde + NADH + H+ (R04880, EC 1.1.1.1). Catalysed by S-(hydroxymethyl)glutathione dehydrogenase / alcohol dehydrogenase: adhB1 (BAPNAU_0299), adhB3 (BAPNAU_0512); alcohol dehydrogenase, propanol-preferring: adh1 (BAPNAU_2002).
